Flavonoid, isoflavonoid, and polyphenol metabolism in Clostridium bolteae 90B3
Subsystem of AGORA2 Clostridium bolteae 90B3, a genome-scale metabolic model of Clostridium bolteae 90B3, version 2.01. It holds 19 reactions and 21 genes.

1. S-Adenosyl-L-methionine:zymosterol C-methyltransferase (AMZMT)
   S-Adenosyl-L-methionine + zymosterol <=> S-Adenosyl-L-homocysteine + Fecosterol + proton  (cytosol)
   Genes: WP_002578252.1 or HMPREF1089_RS30045

2. S-Adenosyl-L-methionine: Cycloartenol Methyltransferase (CARTNLMT)
   S-Adenosyl-L-methionine + Cycloartenol <=> 24-Methylenecycloartanol + S-Adenosyl-L-homocysteine + proton  (cytosol)
   Genes: HMPREF1089_RS30045 or WP_002578252.1

3. S-Adenosyl-L-methionine:5,7,4-trihydroxyflavone 4-O-methyltransferase (SMTHFMT)
   S-Adenosyl-L-methionine + Apigenin <=> Acacetin + S-Adenosyl-L-homocysteine + proton  (cytosol)
   Genes: WP_002574961.1 or HMPREF1089_RS09235

4. UDP-glucose:1,2-diacyl-3-O-(alpha-D-glucopyranosyl)-sn-glycerol (1->2) glucosyltransferase (DAGGT)
   1,2-Diacyl-3-O-(alpha-D-glucopyranosyl)-sn-glycerol + UDPglucose <=> 1,2-Diacyl-3-O-(alpha-D-glucopyranosyl(1->2)-O-alpha-D- glucopyranosyl)sn-glycerol + proton + UDP  (cytosol)
   Genes: WP_002576854.1

5. Deoxylimonate A-ring-lactonohydrolase (DOLH)
   Deoxylimonate + Water <=> Deoxylimononic acid D-ring-lactone + proton  (cytosol)
   Genes: WP_002575871.1 or HMPREF1089_RS03835

6. hydroxycinnamoyl-CoA:anthocyanidin 3,5-diglucoside 5-O-glucoside-6-O-hydroxycinnamoyltransferase (HCCOAHCLT)
   Caffeoyl-CoA + Pelargonidin 3,5-di-beta-D-glucoside <=> Coenzyme A + proton + Pelargonidin 3-glucoside 5-caffeoylglucoside  (cytosol)
   Genes: HMPREF1089_RS10690

7. hydroxycinnamoyl-CoA:anthocyanidin 3,5-diglucoside 5-O-glucoside-6-O-hydroxycinnamoyltransferase (HCCOAHCMLT)
   Caffeoyl-CoA + Delphinidin 3,5-diglucoside <=> Coenzyme A + Delphinidin 3-glucoside 5-caffoyl-glucoside + proton  (cytosol)
   Genes: HMPREF1089_RS10690

8. hydroxycinnamoyl-CoA:anthocyanidin 3,5-diglucoside 5-O-glucoside-6-O-hydroxycinnamoyltransferase (HCCOAHCT)
   4-coumaroyl-CoA(4-) + Pelargonidin 3,5-di-beta-D-glucoside <=> Pelargonidin 3-O-beta-D-glucoside 5-O-(6-coumaroyl-beta-D-glucoside) + Coenzyme A  (cytosol)
   Genes: HMPREF1089_RS10690

9. hydroxycinnamoyl-CoA:anthocyanidin 3,5-diglucoside 5-O-glucoside-6-O-hydroxycinnamoyltransferase (HCLCOAHCT)
   4-coumaroyl-CoA(4-) + Delphinidin 3,5-diglucoside <=> Delphinidin 3-O-beta-D-glucoside 5-O-(6-coumaroyl-beta-D-glucoside) + Coenzyme A  (cytosol)
   Genes: HMPREF1089_RS10690

10. hydroxycinnamoyl-CoA:anthocyanidin 3,5-diglucoside 5-O-glucoside-6-O-hydroxycinnamoyltransferase (HCMLCOAHCLT)
   Caffeoyl-CoA + Cyanin <=> Cyanidin 3-glucoside 5-caffeoylglucoside + Coenzyme A + proton  (cytosol)
   Genes: HMPREF1089_RS10690

11. hydroxycinnamoyl-CoA:anthocyanidin 3,5-diglucoside 5-O-glucoside-6-O-hydroxycinnamoyltransferase (HCMLCOAHCT)
   4-coumaroyl-CoA(4-) + Cyanin <=> Cyanidin 3-O-beta-D-glucoside 5-O-(6-coumaroyl-beta-D-glucoside) + Coenzyme A  (cytosol)
   Genes: HMPREF1089_RS10690

12. (R)-mandelate:NAD+ 2-oxidoreductase (MNDLTOR)
   Nicotinamide adenine dinucleotide + (R)-Mandelate <=> Benzoylformate + proton + Nicotinamide adenine dinucleotide - reduced  (cytosol)
   Genes: WP_002564361.1 or HMPREF1089_RS10670

13. (R)-(+)-Citronellal:NAD+ Oxidoreductase (RCTRNLOR)
   Water + Nicotinamide adenine dinucleotide + (R)-(+)-Citronellal <=> Citronellate + 2 proton + Nicotinamide adenine dinucleotide - reduced  (cytosol)
   Genes: HMPREF1089_RS10670 or WP_002564361.1

14. (S)-(-)-Citronellal:NAD+ Oxidoreductase (SCTRNLOR)
   Water + Nicotinamide adenine dinucleotide + (S)-3,7-Dimethyloct-6-enal <=> Citronellate + 2 proton + Nicotinamide adenine dinucleotide - reduced  (cytosol)
   Genes: WP_002564361.1 or HMPREF1089_RS10670

15. thiomorpholine-3-carboxylate:NADP+ 5,6-oxidoreductase (TMCOR)
   Nicotinamide adenine dinucleotide phosphate + Thiomorpholine 3-carboxylate <=> 3,4-Dehydrothiomorpholine-3-carboxylate + proton + Nicotinamide adenine dinucleotide phosphate - reduced  (cytosol)
   Genes: WP_002568453.1 or WP_002569395.1 or WP_002574237.1

16. thiomorpholine-3-carboxylate:NAD+ 5,6-oxidoreductase (TMRPNCOR)
   Nicotinamide adenine dinucleotide + Thiomorpholine 3-carboxylate <=> 3,4-Dehydrothiomorpholine-3-carboxylate + proton + Nicotinamide adenine dinucleotide - reduced  (cytosol)
   Genes: WP_002569395.1 or WP_002568453.1 or WP_002574237.1

17. UDPglucose:gibberellin 2-O-beta-D-glucosyltransferase (UDPGBGT)
   Gibberellin 3 + UDPglucose <=> Gibberellin 2-O-beta-D-glucoside + proton + UDP  (cytosol)
   Genes: WP_002576771.1 or WP_002577181.1

18. violaxanthin-neoxanthin isomerase (epoxide-opening) (VXNTHNNI)
   Violaxanthin <=> Neoxanthin  (cytosol)
   Genes: WP_002578034.1 or WP_002575937.1 or WP_002569861.1 or WP_002574736.1 or WP_002574364.1 or WP_005929399.1

19. violaxanthin-neoxanthin isomerase (epoxide-opening) (VXTHNNXI)
   9-cis-Neoxanthin <=> 9-cis-Violaxanthin  (cytosol)
   Genes: WP_005929399.1 or WP_002574736.1 or WP_002574364.1 or WP_002569861.1 or WP_002578034.1 or WP_002575937.1

Genes: WP_002578252.1, HMPREF1089_RS30045, WP_002576854.1, WP_002575871.1, HMPREF1089_RS03835, HMPREF1089_RS10690, WP_002564361.1, HMPREF1089_RS10670, WP_002574961.1, HMPREF1089_RS09235, WP_002568453.1, WP_002569395.1, WP_002574237.1, WP_002576771.1, WP_002577181.1, WP_002578034.1, WP_002575937.1, WP_002569861.1, WP_002574736.1, WP_002574364.1, WP_005929399.1